A KEGG organism pathway
Organism: Stenotrophomonas sp. P2112 (Prokaryotes > Bacteria > other Gammaproteobacteria > Stenotrophomonas)
Genes are placed on KEGG's reference pathway by orthology. The organism may not use every step.
Only part of this genome's gene assignments is listed here.

## Reactions
* gamma-L-Glutamyl-L-cysteine => Glutathione. ATP + gamma-L-Glutamyl-L-cysteine + Glycine <=> ADP + Orthophosphate + Glutathione (R00497, EC 6.3.2.3). Catalysed by glutathione synthase: gshB (ACEPA4_15300).
* NADPH + Glutathione disulfide => NADP+ + Glutathione. 2 Glutathione + NADP+ <=> Glutathione disulfide + NADPH + H+ (R00115, EC 1.8.1.7). Catalysed by glutathione reductase (NADPH): gorA (ACEPA4_14290).
* Glutathione => Cys-Gly + L-Glutamate. Glutathione + H2O <=> Cys-Gly + L-Glutamate (R00494, EC 3.4.19.13). Catalysed by gamma-glutamyltranspeptidase / glutathione hydrolase: ggt (ACEPA4_08030), ggt (ACEPA4_16545).
* Glutathione + L-Amino acid => (5-L-Glutamyl)-L-amino acid + Cys-Gly. Glutathione + L-Amino acid <=> Cys-Gly + (5-L-Glutamyl)-L-amino acid (R01262, EC 2.3.2.2). Catalysed by gamma-glutamyltranspeptidase / glutathione hydrolase: ggt.
* R-S-Glutathione => R-S-Cysteinylglycine + L-Glutamate. R-S-Glutathione + H2O <=> R-S-Cysteinylglycine + L-Glutamate (R03916, EC 2.3.2.2). Catalysed by gamma-glutamyltranspeptidase / glutathione hydrolase: ggt.
* NADP+ => NADPH. 6-Phospho-D-gluconate + NADP+ <=> D-Ribulose 5-phosphate + CO2 + NADPH + H+ (R01528, EC 1.1.1.44). Catalysed by 6-phosphogluconate dehydrogenase: gnd (ACEPA4_17090).
* NADP+ => NADPH. beta-D-Glucose 6-phosphate + NADP+ <=> D-Glucono-1,5-lactone 6-phosphate + NADPH + H+ (R02736, EC 1.1.1.363, 1.1.1.49). Catalysed by glucose-6-phosphate 1-dehydrogenase: zwf (ACEPA4_07920).
* Putrescine => Spermidine. S-Adenosylmethioninamine + Putrescine <=> 5'-Methylthioadenosine + Spermidine (R01920, EC 2.5.1.16). Catalysed by spermidine synthase: speE (ACEPA4_18610).
* Cadaverine => Aminopropylcadaverine. S-Adenosylmethioninamine + Cadaverine <=> 5'-Methylthioadenosine + Aminopropylcadaverine (R08359, EC 2.5.1.16). Catalysed by spermidine synthase: speE.

Name of this pathway: Glutathione metabolism - Stenotrophomonas sp. P2112
KEGG pathway stez00480
Class: Metabolism > Metabolism of other amino acids
